Pseudomonas_aeruginosa_PA7_SEED_model (liaochen1988/Source_code_for_Pseudomonas_Metabolomics_Paper): Biotin metabolism
Organism: Pseudomonas paraeruginosa PA7
4 reactions and 4 genes.
The model file names no subsystems; reactions are grouped by the subsystem or pathway that their identifiers have in BiGG, VMH, KEGG or MetaCyc, so a group may be only a fragment of its pathway.

- Biotinyl-5-AMP + Apo-[carboxylase] <-> AMP + H+ + Holo-[carboxylase] in the cytosol_0. Biotinyl-5'-AMP:apo-[carboxylase] ligase (AMP-forming) (EC 6.3.4.10, 6.3.4.11, 6.3.4.15), encoded by fig|287.6657.peg.599 or fig|287.6657.peg.3090.
- PPi + Biotinyl-5-AMP -> ATP + BIOT in the cytosol_0. Biotin:CoA ligase (AMP-forming) (EC 6.2.1.11, 6.3.4.10, 6.3.4.11), encoded by fig|287.6657.peg.3090 or fig|287.6657.peg.599.
- L-Alanine + H+ + Pimeloyl-CoA -> CoA + CO2 + 8-Amino-7-oxononanoate in the cytosol_0. 6 Carboxyhexanoyl CoA L alanine C carboxyhexanoyltransferase decarboxylating (EC 2.3.1.47), encoded by fig|287.6657.peg.603.
- S-Adenosyl-L-methionine + 8-Amino-7-oxononanoate <-> 7-8-Diaminononanoate + S-Adenosyl-4-methylthio-2-oxobutanoate in the cytosol_0. S-Adenosyl-L-methionine:8-amino-7-oxononanoate aminotransferase (EC 2.6.1.62), encoded by fig|287.6657.peg.523.